Biotin metabolism in an organism or community that the file does not name
Subsystem of gapfilled_cpd15500_c0 (C-CoMP-STC/GEM-mit1002), a genome-scale metabolic model of an organism or community that the file does not name. It holds 7 reactions and 5 genes.
The model file names no subsystems; reactions are grouped by the subsystem or pathway that their identifiers have in BiGG, VMH, KEGG or MetaCyc, so a group may be only a fragment of its pathway.

reaction | equation | compartment | EC | gene rule | PMID
rxn00792_c0: Biotin:CoA ligase (AMP-forming) | ATP + BIOT => PPi + Biotinyl-5-AMP | cytosol | 6.2.1.11, 6.3.4.10, 6.3.4.11 | 3423 | -
rxn06864_c0: Biotinyl-5'-AMP:apo-[carboxylase] ligase (AMP-forming) | Biotinyl-5-AMP + Apo-[carboxylase] <=> AMP + H+ + Holo-[carboxylase] | cytosol | 6.3.4.10, 6.3.4.11, 6.3.4.15 | 3423 | -
rxn02297_c0: 6-Carboxyhexanoyl-CoA:L-alanine C-carboxyhexanoyltransferase (decarboxylating) | L-Alanine + H+ + Pimeloyl-CoA => CoA + CO2 + 8-Amino-7-oxononanoate | cytosol | 2.3.1.47 | 1336 | -
rxn02312_c0: S-Adenosyl-L-methionine:8-amino-7-oxononanoate aminotransferase | S-Adenosyl-L-methionine + 8-Amino-7-oxononanoate <=> 7-8-Diaminononanoate + S-Adenosyl-4-methylthio-2-oxobutanoate | cytosol | 2.6.1.62 | 1334 | -
rxn02277_c0: 7,8-Diaminononanoate:carbon-dioxide cyclo-ligase | ATP + CO2 + 7-8-Diaminononanoate => ADP + Phosphate + 3 H+ + Dethiobiotin | cytosol | 6.3.3.3 | 1338 | -
rxn16573_c0: pimelyl-[acyl-carrier protein] methyl ester hydrolase | H2O + O-[S-(6-methoxycarbonylhexanoyl)pantetheine-4'-phosphoryl]-L-serine(1-) residue <=> Methanol + 7-Hydroxy-7-oxoheptanoyl-[acyl-carrier protein] | cytosol | 3.1.1.85 | 3895 | -
rxn21864_c0: RXN-11484 | L-Alanine + H+ + 7-Hydroxy-7-oxoheptanoyl-[acyl-carrier protein] => CO2 + 8-Amino-7-oxononanoate + ACP | cytosol | 2.3.1.47 | 1336 | -

Genes: 3423, 1334, 1338, 1336, 3895